P1_A2 (Mvgnu/glyclact): PHAs Metabolism
Organism: an organism or community that the file does not name
4 reactions.
The model file names no subsystems; reactions are grouped by the subsystem or pathway that their identifiers have in BiGG, VMH, KEGG or MetaCyc, so a group may be only a fragment of its pathway.

- (R)-3-Hydroxyoctanoyl-[acyl-carrier protein] + CoA <=> Acyl carrier protein + (R)-Hydroxyoctanoyl-CoA in the cytosol. 3 Hydroxyacyl ACPCoA Transacylase, no gene assigned.
- 3-Oxooctanoyl-CoA + H+ + NADPH <=> (R)-Hydroxyoctanoyl-CoA + NADP+ in the cytosol. 3R  3 Hydroxyacyl CoANADP oxidoreductase (EC 1.1.1.36), no gene assigned.
- 3 Hydroxy 4Z decenic acid + ATP + CoA => 3 Hydroxy 4Z decenoyl CoA + AMP + Diphosphate in the cytosol. R 3 Hydroxyacid Acyl CoA Synthetase  C101, no gene assigned.
- 3 Hydroxy 4Z decenoyl CoA <=> 2 trans 4 cis decadienoyl CoA + H2O in the cytosol. 3 hydroxyacyl Coa dehydratase   R  3 hydroxy  4Z  decenyl CoA, no gene assigned.